filtered-Reactions.tbl (DriesClose/Validation-PaRMMoSaHN): UMP biosynthesis II
Organism: an organism or community that the file does not name
11 reactions and 7 genes.

reaction | equation | compartment | EC | gene rule | PMID
rxn00414_c0: hydrogen-carbonate:L-glutamine amido-ligase (ADP-forming, carbamate-phosphorylating) | H2O + 2 ATP + L-Glutamine + H2CO3 → Phosphate + 2 H+ + 2 ADP + L-Glutamate + Carbamoylphosphate | cytosol | 6.3.5.5, 2.7.2.9 | MAHDIM_07725 and MAHDIM_09030 | -
rxn01018_c0: Carbamoyl-phosphate:L-aspartate carbamoyltransferase | Carbamoylphosphate + L-Aspartate ⇌ Phosphate + H+ + N-Carbamoyl-L-aspartate | cytosol | 2.1.3.2 | - | -
rxn01465_c0: (S)-Dihydroorotate amidohydrolase | H2O + S-Dihydroorotate ⇌ H+ + N-Carbamoyl-L-aspartate | cytosol | 3.5.2.3 | MAHDIM_06145 | -
rxn07456_c0: rxn07456 | 2 ATP + H2CO3 + NH3 → Phosphate + 2 H+ + 2 ADP + Carbamoylphosphate | cytosol | 6.3.5.5, 2.7.2.9 | MAHDIM_07725 and MAHDIM_09030 | -
rxn08335_c0: (S)-dihydroorotate:quinone oxidoreductase | S-Dihydroorotate + Ubiquinone-8 → Orotate + Ubiquinol-8 | cytosol | 1.3.98.1, 1.3.3.1 | MAHDIM_08405 | -
rxn01362_c0: Orotidine-5'-phosphate:diphosphate phospho-alpha-D-ribosyl-transferase | PRPP + Orotate → PPi + H+ + Orotidylic acid | cytosol | 2.4.2.10 | MAHDIM_06140 | -
rxn00710_c0: orotidine-5'-phosphate carboxy-lyase (UMP-forming) | H+ + Orotidylic acid → CO2 + UMP | cytosol | 4.1.1.23 | MAHDIM_07645 | -
rxn08336_c0: dihydroorotic acid (menaquinone-8) | S-Dihydroorotate + Menaquinone 8 → Orotate + Menaquinol 8 | cytosol | 1.3.98.1, 1.3.3.1 | MAHDIM_07650 or MAHDIM_08405 | -
rxn11759_c0: 5-fluorouridine monophosphate:diphosphate phospho-alpha-D-ribosyl-transferase | PRPP + 5-FU → PPi + 5-Fluorouridine monophosphate | cytosol | 2.4.2.10 | MAHDIM_06140 | -
rxn13251_c0: Fumarate dependent DHORD | Fumarate + S-Dihydroorotate → Orotate + Succinate | cytosol | 1.3.98.1, 1.3.3.1 | MAHDIM_07650 or MAHDIM_08405 | -
rxn27812_c0: Dihydroorotate dehydrogenase | O2 + S-Dihydroorotate → H2O2 + Orotate | cytosol | 1.3.98.1, 1.3.3.1 | MAHDIM_07650 or MAHDIM_08405 | -

Genes: MAHDIM_07725, MAHDIM_09030, MAHDIM_07645, MAHDIM_06140, MAHDIM_06145, MAHDIM_08405, MAHDIM_07650